Biosynthesis of secondary metabolites - Usitatibacter palustris (part 1 of 3)
KEGG pathway upl01110
Organism: Usitatibacter palustris (Prokaryotes > Bacteria > Betaproteobacteria > Usitatibacter)
Derived from the reference map by orthology, which does not show that the pathway is active here.
Class: Pathway map

## Heme biosynthesis, plants and bacteria, glutamate => heme (module M00121, complete in this genome)
1. L-Glutamate <=> L-Glutamyl-tRNA(Glu). tRNA(Glu) + L-Glutamate + ATP <=> L-Glutamyl-tRNA(Glu) + Diphosphate + AMP (R05578, EC 6.1.1.17). Catalysed by glutamyl-tRNA synthetase: gltX (DSM104440_01631).
2. L-Glutamyl-tRNA(Glu) <=> (S)-4-Amino-5-oxopentanoate. L-Glutamyl-tRNA(Glu) + NADPH + H+ <=> (S)-4-Amino-5-oxopentanoate + tRNA(Glu) + NADP+ (R04109, EC 1.2.1.70). Catalysed by glutamyl-tRNA reductase: hemA (DSM104440_00392).
3. (S)-4-Amino-5-oxopentanoate <=> 5-Aminolevulinate. 5-Aminolevulinate <=> (S)-4-Amino-5-oxopentanoate (R02272, EC 5.4.3.8). Catalysed by glutamate-1-semialdehyde 2,1-aminomutase: hemL (DSM104440_00033).
4. 5-Aminolevulinate <=> Porphobilinogen. 2 5-Aminolevulinate <=> Porphobilinogen + 2 H2O (R00036, EC 4.2.1.24). Catalysed by porphobilinogen synthase: hemB (DSM104440_00029).
5. Porphobilinogen <=> Hydroxymethylbilane. 4 Porphobilinogen + H2O <=> Hydroxymethylbilane + 4 Ammonia (R00084, EC 2.5.1.61). Catalysed by hydroxymethylbilane synthase: hemC (DSM104440_03731).
6. Hydroxymethylbilane <=> Uroporphyrinogen III. Hydroxymethylbilane <=> Uroporphyrinogen III + H2O (R03165, EC 4.2.1.75). Catalysed by uroporphyrinogen-III synthase: DSM104440_03732.
7. Uroporphyrinogen III <=> Coproporphyrinogen III. Uroporphyrinogen III <=> Coproporphyrinogen III + 4 CO2 (R03197, EC 4.1.1.37). Catalysed by uroporphyrinogen decarboxylase: hemE (DSM104440_03762).
8. Coproporphyrinogen III <=> Protoporphyrinogen IX. Coproporphyrinogen III + Oxygen <=> Protoporphyrinogen IX + 2 CO2 + 2 H2O (R03220, EC 1.3.3.3). Catalysed by coproporphyrinogen III oxidase: hemF (DSM104440_00196). Alternatively: Coproporphyrinogen III + 2 S-Adenosyl-L-methionine <=> Protoporphyrinogen IX + 2 CO2 + 2 L-Methionine + 2 5'-Deoxyadenosine (R06895, EC 1.3.98.3). Catalysed by oxygen-independent coproporphyrinogen III oxidase: hemN (DSM104440_01034).
9. Protoporphyrinogen IX => Protoporphyrin. Protoporphyrinogen IX + 3 Quinone <=> Protoporphyrin + 3 Hydroquinone (R09489, EC 1.3.5.3). Catalysed by menaquinone-dependent protoporphyrinogen oxidase: hemG (DSM104440_01023). Alternatively: Protoporphyrinogen IX + 3 Acceptor <=> Protoporphyrin + 3 Reduced acceptor (R12605, EC 1.3.99.-). Catalysed by protoporphyrinogen IX oxidase: DSM104440_03605.
10. Protoporphyrin <=> Heme. Protoporphyrin + Fe2+ <=> Heme + 2 H+ (R00310, EC 4.98.1.1). Catalysed by protoporphyrin/coproporphyrin ferrochelatase: hemH (DSM104440_01509).

## Valine/isoleucine biosynthesis, pyruvate => valine / 2-oxobutanoate => isoleucine (module M00019, complete in this genome)
1. Pyruvate <=> (S)-2-Acetolactate. (S)-2-Acetolactate + CO2 <=> 2 Pyruvate (R00226, EC 2.2.1.6). Catalysed by acetolactate synthase I/II/III large subunit: ilvI (DSM104440_01234), ilvG (DSM104440_02825); acetolactate synthase I/III small subunit: ilvH (DSM104440_01235).
2. (S)-2-Acetolactate <=> 3-Hydroxy-3-methyl-2-oxobutanoic acid (R05071, EC 1.1.1.86). Catalysed by ketol-acid reductoisomerase: ilvC (DSM104440_01236).
3. 3-Hydroxy-3-methyl-2-oxobutanoic acid <=> (R)-2,3-Dihydroxy-3-methylbutanoate. (R)-2,3-Dihydroxy-3-methylbutanoate + NADP+ <=> 3-Hydroxy-3-methyl-2-oxobutanoic acid + NADPH + H+ (R04440, EC 1.1.1.86). Catalysed by ketol-acid reductoisomerase: ilvC.
- Alternative to steps 2-3: (S)-2-Acetolactate => (R)-2,3-Dihydroxy-3-methylbutanoate. (R)-2,3-Dihydroxy-3-methylbutanoate + NADP+ <=> (S)-2-Acetolactate + NADPH + H+ (R04439, EC 1.1.1.86). Catalysed by ketol-acid reductoisomerase: ilvC.
4. (R)-2,3-Dihydroxy-3-methylbutanoate <=> 3-Methyl-2-oxobutanoic acid. (R)-2,3-Dihydroxy-3-methylbutanoate <=> 3-Methyl-2-oxobutanoic acid + H2O (R04441, EC 4.2.1.9). Catalysed by dihydroxy-acid dehydratase: ilvD (DSM104440_00225).
5. 3-Methyl-2-oxobutanoic acid <=> L-Valine. L-Valine + 2-Oxoglutarate <=> 3-Methyl-2-oxobutanoic acid + L-Glutamate (R01214, EC 2.6.1.42). Catalysed by branched-chain amino acid aminotransferase: ilvE (DSM104440_02563).
6. New starting compound: 2-Oxobutanoate <=> (S)-2-Aceto-2-hydroxybutanoate. Pyruvate + 2-Oxobutanoate <=> (S)-2-Aceto-2-hydroxybutanoate + CO2 (R08648, EC 2.2.1.6). Catalysed by acetolactate synthase I/II/III large subunit: ilvI, ilvG; acetolactate synthase I/III small subunit: ilvH.
7. (S)-2-Aceto-2-hydroxybutanoate <=> (R)-3-Hydroxy-3-methyl-2-oxopentanoate (R05069, EC 1.1.1.86). Catalysed by ketol-acid reductoisomerase: ilvC.
8. (R)-3-Hydroxy-3-methyl-2-oxopentanoate <=> (R)-2,3-Dihydroxy-3-methylpentanoate. (R)-2,3-Dihydroxy-3-methylpentanoate + NADP+ <=> (R)-3-Hydroxy-3-methyl-2-oxopentanoate + NADPH + H+ (R05068, EC 1.1.1.86). Catalysed by ketol-acid reductoisomerase: ilvC.
9. (R)-2,3-Dihydroxy-3-methylpentanoate <=> (S)-3-Methyl-2-oxopentanoic acid. (R)-2,3-Dihydroxy-3-methylpentanoate <=> (S)-3-Methyl-2-oxopentanoic acid + H2O (R05070, EC 4.2.1.9). Catalysed by dihydroxy-acid dehydratase: ilvD.
10. (S)-3-Methyl-2-oxopentanoic acid <=> L-Isoleucine. L-Isoleucine + 2-Oxoglutarate <=> (S)-3-Methyl-2-oxopentanoic acid + L-Glutamate (R02199, EC 2.6.1.42). Catalysed by branched-chain amino acid aminotransferase: ilvE.

## Histidine biosynthesis, PRPP => histidine (module M00026, complete in this genome)
1. 5-Phospho-alpha-D-ribose 1-diphosphate <=> 1-(5-Phospho-D-ribosyl)-ATP. 1-(5-Phospho-D-ribosyl)-ATP + Diphosphate <=> ATP + 5-Phospho-alpha-D-ribose 1-diphosphate (R01071, EC 2.4.2.17). Catalysed by ATP phosphoribosyltransferase: hisG (DSM104440_03213); ATP phosphoribosyltransferase regulatory subunit: hisZ (DSM104440_02519).
2. 1-(5-Phospho-D-ribosyl)-ATP <=> Phosphoribosyl-AMP. 1-(5-Phospho-D-ribosyl)-ATP + H2O <=> Phosphoribosyl-AMP + Diphosphate (R04035, EC 3.6.1.31). Catalysed by phosphoribosyl-ATP pyrophosphohydrolase: hisE (DSM104440_03205).
3. Phosphoribosyl-AMP <=> 5-(5-Phospho-D-ribosylaminoformimino)-1-(5-phosphoribosyl)-imidazole-4-carboxamide. Phosphoribosyl-AMP + H2O <=> 5-(5-Phospho-D-ribosylaminoformimino)-1-(5-phosphoribosyl)-imidazole-4-carboxamide (R04037, EC 3.5.4.19). Catalysed by phosphoribosyl-AMP cyclohydrolase: hisI (DSM104440_03206).
4. 5-(5-Phospho-D-ribosylaminoformimino)-1-(5-phosphoribosyl)-imidazole-4-carboxamide <=> N-(5'-Phospho-D-1'-ribulosylformimino)-5-amino-1-(5''-phospho-D-ribosyl)-4-imidazolecarboxamide (R04640, EC 5.3.1.16). Catalysed by phosphoribosylformimino-5-aminoimidazole carboxamide ribotide isomerase: hisA (DSM104440_03208).
5. N-(5'-Phospho-D-1'-ribulosylformimino)-5-amino-1-(5''-phospho-D-ribosyl)-4-imidazolecarboxamide <=> D-erythro-1-(Imidazol-4-yl)glycerol 3-phosphate. N-(5'-Phospho-D-1'-ribulosylformimino)-5-amino-1-(5''-phospho-D-ribosyl)-4-imidazolecarboxamide + L-Glutamine <=> D-erythro-1-(Imidazol-4-yl)glycerol 3-phosphate + 1-(5'-Phosphoribosyl)-5-amino-4-imidazolecarboxamide + L-Glutamate (R04558, EC 4.3.2.10). Catalysed by imidazole glycerol-phosphate synthase subunit HisF: hisF (DSM104440_03207); imidazole glycerol-phosphate synthase subunit HisH: hisH (DSM104440_03209).
6. D-erythro-1-(Imidazol-4-yl)glycerol 3-phosphate <=> 3-(Imidazol-4-yl)-2-oxopropyl phosphate. D-erythro-1-(Imidazol-4-yl)glycerol 3-phosphate <=> 3-(Imidazol-4-yl)-2-oxopropyl phosphate + H2O (R03457, EC 4.2.1.19). Catalysed by imidazoleglycerol-phosphate dehydratase: hisB (DSM104440_03210).
7. 3-(Imidazol-4-yl)-2-oxopropyl phosphate <=> L-Histidinol phosphate. L-Histidinol phosphate + 2-Oxoglutarate <=> 3-(Imidazol-4-yl)-2-oxopropyl phosphate + L-Glutamate (R03243, EC 2.6.1.9). Catalysed by histidinol-phosphate aminotransferase: hisC (DSM104440_02368), hisC2 (DSM104440_03211).
8. L-Histidinol phosphate <=> L-Histidinol. L-Histidinol phosphate + H2O <=> L-Histidinol + Orthophosphate (R03013, EC 3.1.3.15). Catalysed by histidinol-phosphatase: serB1 (DSM104440_00818).
9. L-Histidinol <=> L-Histidinal. L-Histidinol + NAD+ <=> L-Histidinal + NADH + H+ (R03012, EC 1.1.1.23). Catalysed by histidinol dehydrogenase: hisD (DSM104440_03212).
10. L-Histidinal <=> L-Histidine. L-Histidinal + H2O + NAD+ <=> L-Histidine + NADH + H+ (R01163, EC 1.1.1.23). Catalysed by histidinol dehydrogenase: hisD.

## Shikimate pathway, phosphoenolpyruvate + erythrose-4P => chorismate (module M00022, complete in this genome)
1. Phosphoenolpyruvate + D-Erythrose 4-phosphate <=> 2-Dehydro-3-deoxy-D-arabino-heptonate 7-phosphate. Phosphoenolpyruvate + D-Erythrose 4-phosphate + H2O <=> 2-Dehydro-3-deoxy-D-arabino-heptonate 7-phosphate + Orthophosphate (R01826, EC 2.5.1.54). Catalysed by 3-deoxy-7-phosphoheptulonate synthase: aroG_1 (DSM104440_02542), aroG_2 (DSM104440_02543); 3-deoxy-7-phosphoheptulonate synthase: aroF (DSM104440_02541).
2. 2-Dehydro-3-deoxy-D-arabino-heptonate 7-phosphate <=> 3-Dehydroquinate. 2-Dehydro-3-deoxy-D-arabino-heptonate 7-phosphate <=> 3-Dehydroquinate + Orthophosphate (R03083, EC 4.2.3.4). Catalysed by 3-dehydroquinate synthase: aroB (DSM104440_00020).
3. 3-Dehydroquinate <=> 3-Dehydroshikimate. 3-Dehydroquinate <=> 3-Dehydroshikimate + H2O (R03084, EC 4.2.1.10). Catalysed by 3-dehydroquinate dehydratase II: aroQ (DSM104440_03740).
4. 3-Dehydroshikimate <=> Shikimate. Shikimate + NADP+ <=> 3-Dehydroshikimate + NADPH + H+ (R02413, EC 1.1.1.25). Catalysed by shikimate dehydrogenase: aroE (DSM104440_03703).
5. Shikimate <=> Shikimate 3-phosphate. ATP + Shikimate <=> ADP + Shikimate 3-phosphate (R02412, EC 2.7.1.71). Catalysed by shikimate kinase: aroK (DSM104440_00021); shikimate kinase / 3-dehydroquinate synthase: aroB.
6. Shikimate 3-phosphate <=> 5-O-(1-Carboxyvinyl)-3-phosphoshikimate. Phosphoenolpyruvate + Shikimate 3-phosphate <=> Orthophosphate + 5-O-(1-Carboxyvinyl)-3-phosphoshikimate (R03460, EC 2.5.1.19). Catalysed by 3-phosphoshikimate 1-carboxyvinyltransferase: aroA (DSM104440_02366).
7. 5-O-(1-Carboxyvinyl)-3-phosphoshikimate <=> Chorismate. 5-O-(1-Carboxyvinyl)-3-phosphoshikimate <=> Chorismate + Orthophosphate (R01714, EC 4.2.3.5). Catalysed by chorismate synthase: aroC (DSM104440_01467).

## Tryptophan biosynthesis, chorismate => tryptophan (module M00023, complete in this genome)
1. Chorismate <=> Anthranilate. Chorismate + Ammonia <=> Anthranilate + Pyruvate + H2O (R00985, EC 4.1.3.27). Catalysed by anthranilate synthase component I: trpE (DSM104440_00478); anthranilate synthase component II: trpG (DSM104440_00479). Alternatively: Chorismate + L-Glutamine <=> Anthranilate + Pyruvate + L-Glutamate (R00986, EC 4.1.3.27). Catalysed by anthranilate synthase component I: trpE; anthranilate synthase component II: trpG.
2. Anthranilate <=> N-(5-Phospho-D-ribosyl)anthranilate. N-(5-Phospho-D-ribosyl)anthranilate + Diphosphate <=> Anthranilate + 5-Phospho-alpha-D-ribose 1-diphosphate (R01073, EC 2.4.2.18). Catalysed by anthranilate phosphoribosyltransferase: trpD (DSM104440_00480).
3. N-(5-Phospho-D-ribosyl)anthranilate <=> 1-(2-Carboxyphenylamino)-1-deoxy-D-ribulose 5-phosphate (R03509, EC 5.3.1.24). Catalysed by phosphoribosylanthranilate isomerase: trpF (DSM104440_01487).
4. 1-(2-Carboxyphenylamino)-1-deoxy-D-ribulose 5-phosphate <=> Indoleglycerol phosphate. 1-(2-Carboxyphenylamino)-1-deoxy-D-ribulose 5-phosphate <=> Indoleglycerol phosphate + CO2 + H2O (R03508, EC 4.1.1.48). Catalysed by indole-3-glycerol phosphate synthase: trpC (DSM104440_00481).
5. Indoleglycerol phosphate <=> L-Tryptophan. L-Serine + Indoleglycerol phosphate <=> L-Tryptophan + D-Glyceraldehyde 3-phosphate + H2O (R02722, EC 4.2.1.20). Catalysed by tryptophan synthase alpha chain: trpA (DSM104440_01489); tryptophan synthase beta chain: trpB (DSM104440_01488).

## Glyoxylate cycle (module M00012, complete in this genome)
1. Acetyl-CoA + Oxaloacetate <=> Citrate. Citrate + CoA <=> Acetyl-CoA + H2O + Oxaloacetate (R00351, EC 2.3.3.1, 2.3.3.5). Catalysed by citrate synthase: gltA (DSM104440_01712); 2-methylcitrate synthase: prpC_2 (DSM104440_01701).
2. Citrate <=> cis-Aconitate. Citrate <=> cis-Aconitate + H2O (R01325, EC 4.2.1.3). Catalysed by aconitate hydratase A / 2-methylisocitrate dehydratase: citB (DSM104440_01697).
3. cis-Aconitate <=> Isocitrate. Isocitrate <=> cis-Aconitate + H2O (R01900, EC 4.2.1.3). Catalysed by aconitate hydratase A / 2-methylisocitrate dehydratase: citB.
4. Isocitrate <=> Glyoxylate. Isocitrate <=> Succinate + Glyoxylate (R00479, EC 4.1.3.1). Catalysed by isocitrate/methylisocitrate lyase: aceA (DSM104440_00519).
5. Acetyl-CoA + Glyoxylate <=> (S)-Malate. (S)-Malate + CoA <=> Acetyl-CoA + H2O + Glyoxylate (R00472, EC 2.3.3.9). Catalysed by malate synthase: aceB_1 (DSM104440_00518), aceB_2 (DSM104440_03688).
6. (S)-Malate <=> Oxaloacetate. (S)-Malate + NAD+ <=> Oxaloacetate + NADH + H+ (R00342, EC 1.1.1.37). Catalysed by malate dehydrogenase: mdh_2 (DSM104440_01680).

## Threonine biosynthesis, aspartate => homoserine => threonine (module M00018, complete in this genome)
1. L-Aspartate <=> 4-Phospho-L-aspartate. ATP + L-Aspartate <=> ADP + 4-Phospho-L-aspartate (R00480, EC 2.7.2.4). Catalysed by aspartate kinase: lysC (DSM104440_01095).
2. 4-Phospho-L-aspartate <=> L-Aspartate 4-semialdehyde. L-Aspartate 4-semialdehyde + Orthophosphate + NADP+ <=> 4-Phospho-L-aspartate + NADPH + H+ (R02291, EC 1.2.1.11). Catalysed by aspartate-semialdehyde dehydrogenase: asd (DSM104440_01484).
3. L-Aspartate 4-semialdehyde <=> L-Homoserine. L-Homoserine + NAD+ <=> L-Aspartate 4-semialdehyde + NADH + H+ (R01773, EC 1.1.1.3). Catalysed by homoserine dehydrogenase: hom (DSM104440_02206). Alternatively: L-Homoserine + NADP+ <=> L-Aspartate 4-semialdehyde + NADPH + H+ (R01775, EC 1.1.1.3). Catalysed by homoserine dehydrogenase: hom.
4. L-Homoserine <=> O-Phospho-L-homoserine. ATP + L-Homoserine <=> ADP + O-Phospho-L-homoserine (R01771, EC 2.7.1.39). Catalysed by homoserine kinase type II: thrB (DSM104440_00173).
5. O-Phospho-L-homoserine <=> L-Threonine. O-Phospho-L-homoserine + H2O <=> L-Threonine + Orthophosphate (R01466, EC 4.2.3.1). Catalysed by threonine synthase: thrC (DSM104440_02205).

## Ornithine-ammonia cycle (module M00978, complete in this genome)
1. Ammonia <=> L-Glutamine. ATP + L-Glutamate + Ammonia <=> ADP + Orthophosphate + L-Glutamine (R00253, EC 6.3.1.2). Catalysed by glutamine synthetase: ipuC (DSM104440_01150).
2. L-Glutamine <=> Carbamoyl phosphate. 2 ATP + L-Glutamine + HCO3- + H2O <=> 2 ADP + Orthophosphate + L-Glutamate + Carbamoyl phosphate (R00575, EC 6.3.5.5). Catalysed by carbamoyl-phosphate synthase large subunit: carB (DSM104440_02932); carbamoyl-phosphate synthase small subunit: carA_2 (DSM104440_02933).
3. Carbamoyl phosphate <=> L-Citrulline. Carbamoyl phosphate + L-Ornithine <=> Orthophosphate + L-Citrulline (R01398, EC 2.1.3.3). Catalysed by ornithine carbamoyltransferase: argF (DSM104440_03240).
4. L-Citrulline <=> N-(L-Arginino)succinate. ATP + L-Citrulline + L-Aspartate <=> AMP + Diphosphate + N-(L-Arginino)succinate (R01954, EC 6.3.4.5). Catalysed by argininosuccinate synthase: argG (DSM104440_03239).
5. N-(L-Arginino)succinate <=> L-Arginine. N-(L-Arginino)succinate <=> Fumarate + L-Arginine (R01086, EC 4.3.2.1). Catalysed by argininosuccinate lyase: argH_1 (DSM104440_02746), argH_2 (DSM104440_03695).
6. L-Arginine <=> CO2 + Ammonia. L-Arginine + 2 H2O <=> L-Ornithine + CO2 + 2 Ammonia (R13308, EC 3.5.3.27). Catalysed by arginine dihydrolase: DSM104440_01495.

## Pantothenate biosynthesis, valine/L-aspartate => pantothenate (module M00119, complete in this genome)
1. L-Valine <=> 3-Methyl-2-oxobutanoic acid. Reaction R01214 (ilvE), as in step 5 of module M00019.
2. 3-Methyl-2-oxobutanoic acid <=> 2-Dehydropantoate. 5,10-Methylenetetrahydrofolate + 3-Methyl-2-oxobutanoic acid + H2O <=> Tetrahydrofolate + 2-Dehydropantoate (R01226, EC 2.1.2.11). Catalysed by 3-methyl-2-oxobutanoate hydroxymethyltransferase: panB (DSM104440_00822).
3. 2-Dehydropantoate <=> (R)-Pantoate. (R)-Pantoate + NADP+ <=> 2-Dehydropantoate + NADPH + H+ (R02472, EC 1.1.1.169). Catalysed by 2-dehydropantoate 2-reductase: DSM104440_02330, panE (DSM104440_02861), DSM104440_03690.
4. New starting compound: L-Aspartate <=> beta-Alanine. L-Aspartate <=> beta-Alanine + CO2 (R00489, EC 4.1.1.11). Catalysed by aspartate 1-decarboxylase: panD (DSM104440_00824).
5. (R)-Pantoate + beta-Alanine <=> Pantothenate. ATP + (R)-Pantoate + beta-Alanine <=> AMP + Diphosphate + Pantothenate (R02473, EC 6.3.2.1). Catalysed by pantoate--beta-alanine ligase: panC (DSM104440_00823).

## Leucine biosynthesis, 2-oxoisovalerate => 2-oxoisocaproate (module M00432, complete in this genome)
1. 3-Methyl-2-oxobutanoic acid + Acetyl-CoA <=> alpha-Isopropylmalate. alpha-Isopropylmalate + CoA <=> Acetyl-CoA + 3-Methyl-2-oxobutanoic acid + H2O (R01213, EC 2.3.3.13). Catalysed by 2-isopropylmalate synthase: leuA (DSM104440_01239).
2. alpha-Isopropylmalate <=> (2R,3S)-3-Isopropylmalate. alpha-Isopropylmalate <=> 2-Isopropylmaleate + H2O (R03968, EC 4.2.1.33). Catalysed by 3-isopropylmalate/(R)-2-methylmalate dehydratase large subunit: leuC (DSM104440_01478); 3-isopropylmalate/(R)-2-methylmalate dehydratase small subunit: leuD (DSM104440_01482). Then: (2R,3S)-3-Isopropylmalate <=> 2-Isopropylmaleate + H2O (R04001, EC 4.2.1.33). Catalysed by 3-isopropylmalate/(R)-2-methylmalate dehydratase large subunit: leuC; 3-isopropylmalate/(R)-2-methylmalate dehydratase small subunit: leuD.
3. (2R,3S)-3-Isopropylmalate => 4-Methyl-2-oxopentanoate. (2R,3S)-3-Isopropylmalate + NAD+ <=> (2S)-2-Isopropyl-3-oxosuccinate + NADH + H+ (R04426, EC 1.1.1.85). Catalysed by 3-isopropylmalate dehydrogenase: leuB (DSM104440_01483). Then: 4-Methyl-2-oxopentanoate + CO2 <=> (2S)-2-Isopropyl-3-oxosuccinate (R01652). Non-enzymatic.

## dTDP-L-Rha biosynthesis, Glc-1P => dTDP-L-Rha (module M00793, complete in this genome)
1. D-Glucose 1-phosphate <=> dTDP-glucose. dTTP + D-Glucose 1-phosphate <=> Diphosphate + dTDP-glucose (R02328, EC 2.7.7.24). Catalysed by glucose-1-phosphate thymidylyltransferase: rmlA (DSM104440_00060).
2. dTDP-glucose <=> dTDP-4-oxo-6-deoxy-D-glucose. dTDP-glucose <=> dTDP-4-oxo-6-deoxy-D-glucose + H2O (R06513, EC 4.2.1.46). Catalysed by dTDP-glucose 4,6-dehydratase: rfbB (DSM104440_00059).
3. dTDP-4-oxo-6-deoxy-D-glucose <=> dTDP-4-dehydro-beta-L-rhamnose (R06514, EC 5.1.3.13). Catalysed by dTDP-4-dehydrorhamnose 3,5-epimerase: rmlC (DSM104440_00061), rfbC (DSM104440_03348); dTDP-4-dehydrorhamnose 3,5-epimerase/reductase: rmlD_2 (DSM104440_02503).
4. dTDP-4-dehydro-beta-L-rhamnose <=> dTDP-L-rhamnose. dTDP-L-rhamnose + NADP+ <=> dTDP-4-dehydro-beta-L-rhamnose + NADPH + H+ (R02777, EC 1.1.1.133). Catalysed by dTDP-4-dehydrorhamnose reductase: rmlD_1 (DSM104440_00062), rmlD_2.

## Cysteine biosynthesis, serine => cysteine (module M00021, complete in this genome)
1. L-Serine <=> O-Acetyl-L-serine. L-Serine + Acetyl-CoA <=> O-Acetyl-L-serine + CoA (R00586, EC 2.3.1.30). Catalysed by serine O-acetyltransferase: cysE (DSM104440_01196).
2. O-Acetyl-L-serine + Hydrogen sulfide <=> L-Cysteine. O-Acetyl-L-serine + Hydrogen sulfide <=> L-Cysteine + Acetate (R00897, EC 2.5.1.47). Catalysed by cysteine synthase: cbs (DSM104440_03648).

## Photorespiration (module M00532, partly present)
1. D-Ribulose 1,5-bisphosphate <=> 2-Phosphoglycolate + 3-Phospho-D-glycerate. Reaction R03140. No gene is listed for this step.
2. 2-Phosphoglycolate <=> Glycolate. 2-Phosphoglycolate + H2O <=> Glycolate + Orthophosphate (R01334, EC 3.1.3.18). Catalysed by phosphoglycolate phosphatase: DSM104440_00663, DSM104440_02036, gph (DSM104440_02239).
3. Glycolate + Oxygen <=> Glyoxylate + Hydrogen peroxide (R00475, EC 1.1.3.15). Catalysed by glycolate dehydrogenase FAD-linked subunit: DSM104440_00762, DSM104440_00763; glycolate dehydrogenase FAD-binding subunit: DSM104440_00764; glycolate dehydrogenase iron-sulfur subunit: lutA_1 (DSM104440_00765).
4. Hydrogen peroxide <=> Oxygen. 2 Hydrogen peroxide <=> Oxygen + 2 H2O (R00009, EC 1.11.1.6). Catalysed by catalase: katE (DSM104440_01952).
5. From the product of step 3: Glyoxylate + L-Glutamate <=> 2-Oxoglutarate + Glycine. Glycine + 2-Oxoglutarate <=> Glyoxylate + L-Glutamate (R00372, EC 2.6.1.44). Catalysed by alanine-glyoxylate transaminase / serine-glyoxylate transaminase / serine-pyruvate transaminase: sgaA_1 (DSM104440_01987), sgaA_2 (DSM104440_02332), pucG (DSM104440_03093).
- Alternative to step 5: Glyoxylate => Glycine. L-Alanine + Glyoxylate <=> Pyruvate + Glycine (R00369, EC 2.6.1.44). Catalysed by alanine-glyoxylate transaminase / serine-glyoxylate transaminase / serine-pyruvate transaminase: sgaA_1, sgaA_2, pucG.
6. Glycine <=> L-Serine. 5,10-Methylenetetrahydrofolate + Glycine + H2O <=> Tetrahydrofolate + L-Serine (R00945, EC 2.1.2.1). Catalysed by glycine hydroxymethyltransferase: glyA_1 (DSM104440_01528), glyA_2 (DSM104440_02331).
7. L-Serine + Glyoxylate <=> Hydroxypyruvate + Glycine (R00588, EC 2.6.1.45). Catalysed by alanine-glyoxylate transaminase / serine-glyoxylate transaminase / serine-pyruvate transaminase: sgaA_1, sgaA_2, pucG.
8. Hydroxypyruvate <=> D-Glycerate. D-Glycerate + NAD+ <=> Hydroxypyruvate + NADH + H+ (R01388, EC 1.1.1.81). Catalysed by glyoxylate/hydroxypyruvate/2-ketogluconate reductase: ghrB_2 (DSM104440_03019). Alternatively: D-Glycerate + NADP+ <=> Hydroxypyruvate + NADPH + H+ (R01392, EC 1.1.1.79, 1.1.1.81). Catalysed by glyoxylate/hydroxypyruvate/2-ketogluconate reductase: ghrB_2.
9. D-Glycerate <=> 3-Phospho-D-glycerate. Reaction R01514. No gene is listed for this step.
10. From the product of step 7: Glycine <=> Ammonia. Glycine + Tetrahydrofolate + NAD+ <=> 5,10-Methylenetetrahydrofolate + Ammonia + CO2 + NADH + H+ (R01221, EC 1.4.1.27). Catalysed by glycine cleavage system P protein (glycine dehydrogenase): gcvP (DSM104440_02228); dihydrolipoyl dehydrogenase: sthA_1 (DSM104440_01364), pdhD (DSM104440_01541), lpd (DSM104440_01717); glycine cleavage system T protein (aminomethyltransferase): gcvT (DSM104440_02230); glycine cleavage system H protein: gcvH (DSM104440_02229).

## Riboflavin biosynthesis, plants and bacteria, GTP => riboflavin/FMN/FAD (module M00125, partly present)
1. GTP <=> 2,5-Diamino-6-(5-phospho-D-ribosylamino)pyrimidin-4(3H)-one. GTP + 4 H2O <=> Formate + 2,5-Diamino-6-(5-phospho-D-ribosylamino)pyrimidin-4(3H)-one + 2 Orthophosphate (R00425, EC 3.5.4.25). Catalysed by 3,4-dihydroxy 2-butanone 4-phosphate synthase / GTP cyclohydrolase II: ribBA (DSM104440_01532).
2. 2,5-Diamino-6-(5-phospho-D-ribosylamino)pyrimidin-4(3H)-one <=> 5-Amino-6-(5'-phosphoribosylamino)uracil. 2,5-Diamino-6-(5-phospho-D-ribosylamino)pyrimidin-4(3H)-one + H2O <=> 5-Amino-6-(5'-phosphoribosylamino)uracil + Ammonia (R03459, EC 3.5.4.26). Catalysed by diaminohydroxyphosphoribosylaminopyrimidine deaminase / 5-amino-6-(5-phosphoribosylamino)uracil reductase: ribD (DSM104440_01530).
3. 5-Amino-6-(5'-phosphoribosylamino)uracil <=> 5-Amino-6-(5'-phospho-D-ribitylamino)uracil. 5-Amino-6-(5'-phospho-D-ribitylamino)uracil + NADP+ <=> 5-Amino-6-(5'-phosphoribosylamino)uracil + NADPH + H+ (R03458, EC 1.1.1.193). Catalysed by diaminohydroxyphosphoribosylaminopyrimidine deaminase / 5-amino-6-(5-phosphoribosylamino)uracil reductase: ribD.
4. 5-Amino-6-(5'-phospho-D-ribitylamino)uracil <=> 5-Amino-6-(1-D-ribitylamino)uracil. Reaction R07280. No gene is listed for this step.
5. New starting compound: D-Ribulose 5-phosphate <=> L-3,4-Dihydroxybutan-2-one 4-phosphate. D-Ribulose 5-phosphate <=> L-3,4-Dihydroxybutan-2-one 4-phosphate + Formate (R07281, EC 4.1.99.12). Catalysed by 3,4-dihydroxy 2-butanone 4-phosphate synthase / GTP cyclohydrolase II: ribBA.
6. 5-Amino-6-(1-D-ribitylamino)uracil + L-3,4-Dihydroxybutan-2-one 4-phosphate <=> 6,7-Dimethyl-8-(D-ribityl)lumazine. 5-Amino-6-(1-D-ribitylamino)uracil + L-3,4-Dihydroxybutan-2-one 4-phosphate <=> 6,7-Dimethyl-8-(D-ribityl)lumazine + 2 H2O + Orthophosphate (R04457, EC 2.5.1.78). Catalysed by 6,7-dimethyl-8-ribityllumazine synthase: ribH (DSM104440_01533).
7. 6,7-Dimethyl-8-(D-ribityl)lumazine <=> Riboflavin. 2 6,7-Dimethyl-8-(D-ribityl)lumazine <=> Riboflavin + 5-Amino-6-(1-D-ribitylamino)uracil (R00066, EC 2.5.1.9). Catalysed by riboflavin synthase: ribE (DSM104440_01531).
8. Riboflavin <=> FMN. ATP + Riboflavin <=> ADP + FMN (R00549, EC 2.7.1.26). Catalysed by riboflavin kinase / FMN adenylyltransferase: ribF (DSM104440_03244).
9. FMN <=> FAD. ATP + FMN <=> Diphosphate + FAD (R00161, EC 2.7.7.2). Catalysed by riboflavin kinase / FMN adenylyltransferase: ribF.

## Ubiquinone biosynthesis, prokaryotes, chorismate (+ polyprenyl-PP) => ubiquinol (module M00117, partly present)
1. Chorismate <=> 4-Hydroxybenzoate. 4-Hydroxybenzoate + Pyruvate <=> Chorismate (R01302, EC 4.1.3.40). Catalysed by chorismate lyase: ubiC (DSM104440_00097).
2. 4-Hydroxybenzoate + all-trans-Polyprenyl diphosphate <=> 4-Hydroxy-3-polyprenylbenzoate. all-trans-Polyprenyl diphosphate + 4-Hydroxybenzoate <=> 4-Hydroxy-3-polyprenylbenzoate + Diphosphate (R05000, EC 2.5.1.39). Catalysed by 4-hydroxybenzoate polyprenyltransferase: ubiA (DSM104440_00098).
3. 4-Hydroxy-3-polyprenylbenzoate <=> 2-Polyprenylphenol. Reaction R04985. No gene is listed for this step.
4. 2-Polyprenylphenol <=> 2-Polyprenyl-6-hydroxyphenol. 2-Polyprenylphenol + NADPH + H+ + Oxygen <=> 2-Polyprenyl-6-hydroxyphenol + NADP+ + H2O (R08768, EC 1.14.13.240). Catalysed by 2-polyprenylphenol 6-hydroxylase: ubiI (DSM104440_00473).
5. 2-Polyprenyl-6-hydroxyphenol <=> 2-Polyprenyl-6-methoxyphenol. 2-Polyprenyl-6-hydroxyphenol + S-Adenosyl-L-methionine <=> 2-Polyprenyl-6-methoxyphenol + S-Adenosyl-L-homocysteine (R08769, EC 2.1.1.222). Catalysed by 2-polyprenyl-6-hydroxyphenyl methylase / 3-demethylubiquinone-9 3-methyltransferase: ubiG (DSM104440_02375).
6. 2-Polyprenyl-6-methoxyphenol <=> 2-Methoxy-6-all-trans-polyprenyl-1,4-benzoquinol. 2-Polyprenyl-6-methoxyphenol + Oxygen <=> 2-Methoxy-6-all-trans-polyprenyl-1,4-benzoquinol + H2O (R12658, EC 1.14.13.-). Catalysed by 2-octaprenyl-6-methoxyphenol hydroxylase: ubiH (DSM104440_00472).
